Gut microbiome atlas model msp_1276: Lysine biosynthesis
Organism: Succinatimonas hippei (metagenomic species pangenome msp_1276)
15 reactions.
The model file names no subsystems; reactions are grouped by the subsystem or pathway that their identifiers have in BiGG, VMH, KEGG or MetaCyc, so a group may be only a fragment of its pathway.

reaction | equation | compartment | EC | gene rule | PMID
N6-Acetyl-LL-2,6-diaminoheptanedioate amidohydrolase | H2O + N-acetyl-LL-2,6-diaminopimelate -> Acetate + LL-2,6-Diaminopimelate | cytosol | 3.5.1.47 | - | -
N-Succinyl-LL-2,6-diaminoheptanedioate amidohydrolase | H2O + N-Succinyl-L-2,6-diaminopimelate <-> Succinate + LL-2,6-Diaminopimelate | cytosol | 3.5.1.18 | - | -
LL-2,6-Diaminoheptanedioate 2-epimerase | LL-2,6-Diaminopimelate <-> meso-2,6-Diaminopimelate | cytosol | 5.1.1.7 | - | -
meso-2,6-Diaminoheptanedioate carboxy-lyase | H+ + meso-2,6-Diaminopimelate -> CO2 + L-Lysine | cytosol | 4.1.1.20 | - | -
meso-2,6-diaminoheptanedioate:NADP+ oxidoreductase (deaminating) | H2O + NADP + meso-2,6-Diaminopimelate <-> NADPH + NH3 + H+ + L-2-Amino-6-oxopimelate | cytosol | 1.4.1.16 | - | -
UDP-N-acetylmuramoyl-L-alanyl-D-glutamate:meso-2,6- | ATP + meso-2,6-Diaminopimelate + UDP-N-acetylmuramoyl-L-alanyl-D-glutamate -> ADP + Phosphate + H+ + UDP-N-acetylmuramoyl-L-alanyl-D-gamma-glutamyl-meso-2-6-diaminopimelate | cytosol | 6.3.2.13 | - | -
UDP-N-acetylmuramoyl-L-alanyl-D-glutamyl-meso-2,6- | ATP + Ala-Ala + UDP-N-acetylmuramoyl-L-alanyl-D-gamma-glutamyl-meso-2-6-diaminopimelate -> ADP + Phosphate + H+ + UDP-N-acetylmuramoyl-L-alanyl-D-glutamyl-6-carboxy-L-lysyl-D-alanyl- D-alanine | cytosol | 6.3.2.10, 6.3.2.15 | - | -
2-Hydroxybutane-1,2,4-tricarboxylate hydro-lyase | Homocitrate <-> H2O + cis-Homoaconitate | cytosol | 4.2.1.36, 4.2.1.79 | - | -
Homoisocitrate hydro-lyase | Homoisocitrate <-> H2O + cis-Homoaconitate | cytosol | 4.2.1.36 | - | -
Acetyl-L,L-diaminopimelate aminotransferase | 2-Oxoglutarate + N-acetyl-LL-2,6-diaminopimelate <-> L-Glutamate + L-2-Acetamido-6-oxopimelate | cytosol | 2.6.1.- | - | -
N-Succinyl-L-2,6-diaminoheptanedioate:2-ocoglytarate | 2-Oxoglutarate + N-Succinyl-L-2,6-diaminopimelate <-> L-Glutamate + N-Succinyl-L-2-amino-6-oxopimelate | cytosol | 2.6.1.17 | - | -
Succinyl-CoA:2,3,4,5-tetrahydropyridine-2,6-dicarboxylate | CoA + N-Succinyl-L-2-amino-6-oxopimelate -> H2O + Succinyl-CoA + tetrahydrodipicolinate | cytosol | 2.3.1.117 | - | -
2,3,4,5-Tetrahydrodipicolinate:NAD+ oxidoreductase | NAD + tetrahydrodipicolinate <-> NADH + H+ + Dihydrodipicolinate | cytosol | 1.3.1.26 | - | -
2,3,4,5-Tetrahydrodipicolinate:NADP+ oxidoreductase | NADP + tetrahydrodipicolinate <-> NADPH + H+ + Dihydrodipicolinate | cytosol | 1.3.1.26 | - | -
Acetyl-CoA:L-2,3,4,5-tetrahydrodipicolinate N2-acetyltransferase | H2O + Acetyl-CoA + tetrahydrodipicolinate <-> CoA + L-2-Acetamido-6-oxopimelate | cytosol | 2.3.1.89 | - | -